A KEGG organism pathway
Organism: Roseobacter ponti (Prokaryotes > Bacteria > Alphaproteobacteria > Roseobacter)
Projected from a reference pathway through KEGG orthologs, so not all of it need apply to this organism.

Reaction sequence 1:
1) Acetyl-CoA <=> Acetoacetyl-CoA. 2 Acetyl-CoA <=> CoA + Acetoacetyl-CoA (R00238, EC 2.3.1.9). Catalysed by acetyl-CoA C-acetyltransferase: G3256_01345, G3256_13885, G3256_14365, G3256_18535.
2) Acetoacetyl-CoA <=> (R)-3-Hydroxybutanoyl-CoA. (R)-3-Hydroxybutanoyl-CoA + NADP+ <=> Acetoacetyl-CoA + NADPH + H+ (R01977, EC 1.1.1.36). Catalysed by acetoacetyl-CoA reductase: phbB (G3256_14370).
3) (R)-3-Hydroxybutanoyl-CoA <=> Crotonoyl-CoA. (R)-3-Hydroxybutanoyl-CoA <=> Crotonoyl-CoA + H2O (R03027, EC 4.2.1.55). Catalysed by 3-hydroxybutyryl-CoA dehydratase: G3256_14210.
4) Crotonoyl-CoA => (2S)-Ethylmalonyl-CoA. (2S)-Ethylmalonyl-CoA + NADP+ <=> Crotonoyl-CoA + CO2 + NADPH + H+ (R09291, EC 1.3.1.85). Catalysed by crotonyl-CoA carboxylase/reductase: ccrA (G3256_15260).
5) (2S)-Ethylmalonyl-CoA <=> (2R)-Ethylmalonyl-CoA (R09979, EC 5.1.99.1). Catalysed by methylmalonyl-CoA/ethylmalonyl-CoA epimerase: mce (G3256_02020).
6) (2R)-Ethylmalonyl-CoA <=> (2S)-Methylsuccinyl-CoA (R09292, EC 5.4.99.63). Catalysed by ethylmalonyl-CoA mutase: G3256_15270.
7) (2S)-Methylsuccinyl-CoA => 2-Methylfumaryl-CoA. (2S)-Methylsuccinyl-CoA + Electron-transferring flavoprotein <=> 2-Methylfumaryl-CoA + Reduced electron-transferring flavoprotein (R09293, EC 1.3.8.12). Catalysed by (2S)-methylsuccinyl-CoA dehydrogenase: G3256_02665.
8) 2-Methylfumaryl-CoA <=> L-erythro-3-Methylmalyl-CoA. L-erythro-3-Methylmalyl-CoA <=> 2-Methylfumaryl-CoA + H2O (R05076, EC 4.2.1.148). Catalysed by 2-methylfumaryl-CoA hydratase: G3256_15350.
9) L-erythro-3-Methylmalyl-CoA <=> Propanoyl-CoA + Glyoxylate. Propanoyl-CoA + Glyoxylate <=> L-erythro-3-Methylmalyl-CoA (R00934, EC 4.1.3.24). Catalysed by malyl-CoA/(S)-citramalyl-CoA lyase: G3256_17055.
10) Glyoxylate <=> L-Malyl-CoA. L-Malyl-CoA <=> Acetyl-CoA + Glyoxylate (R00473, EC 4.1.3.24). Catalysed by malyl-CoA/(S)-citramalyl-CoA lyase: G3256_17055.
11) L-Malyl-CoA => (S)-Malate. L-Malyl-CoA + H2O <=> (S)-Malate + CoA (R10612, EC 3.1.2.30). Catalysed by (3S)-malyl-CoA thioesterase: G3256_15365.
12) From the product of step 9: Propanoyl-CoA => (S)-Methylmalonyl-CoA. ATP + Propanoyl-CoA + HCO3- <=> ADP + Orthophosphate + (S)-Methylmalonyl-CoA (R01859, EC 6.4.1.3). Catalysed by propionyl-CoA carboxylase alpha subunit: G3256_04535; propionyl-CoA carboxylase beta subunit: G3256_04500.
13) (S)-Methylmalonyl-CoA => (R)-Methylmalonyl-CoA. (R)-Methylmalonyl-CoA <=> (S)-Methylmalonyl-CoA (R02765, EC 5.1.99.1). Catalysed by methylmalonyl-CoA/ethylmalonyl-CoA epimerase: mce.
14) (R)-Methylmalonyl-CoA <=> Succinyl-CoA (R00833, EC 5.4.99.2). Catalysed by methylmalonyl-CoA mutase: scpA (G3256_04550).

Reaction sequence 2:
1) beta-D-Glucose 6-phosphate => D-Glucono-1,5-lactone 6-phosphate. beta-D-Glucose 6-phosphate + NADP+ <=> D-Glucono-1,5-lactone 6-phosphate + NADPH + H+ (R02736, EC 1.1.1.363, 1.1.1.49). Catalysed by glucose-6-phosphate 1-dehydrogenase: zwf (G3256_08980). Alternatively: beta-D-Glucose 6-phosphate + NAD+ <=> D-Glucono-1,5-lactone 6-phosphate + NADH + H+ (R10907, EC 1.1.1.363). Catalysed by glucose-6-phosphate 1-dehydrogenase: zwf.
2) D-Glucono-1,5-lactone 6-phosphate => 6-Phospho-D-gluconate. D-Glucono-1,5-lactone 6-phosphate + H2O <=> 6-Phospho-D-gluconate (R02035, EC 3.1.1.31). Catalysed by 6-phosphogluconolactonase: pgl (G3256_08975).
3) 6-Phospho-D-gluconate => D-Ribulose 5-phosphate. 6-Phospho-D-gluconate + NADP+ <=> D-Ribulose 5-phosphate + CO2 + NADPH + H+ (R01528, EC 1.1.1.44). Catalysed by 6-phosphogluconate dehydrogenase: gndA (G3256_15865). Alternatively: 6-Phospho-D-gluconate + NAD+ <=> D-Ribulose 5-phosphate + CO2 + NADH + H+ (R10221, EC 1.1.1.343). Catalysed by 6-phosphogluconate dehydrogenase: gndA.
4) D-Ribulose 5-phosphate <=> D-Xylulose 5-phosphate (R01529, EC 5.1.3.1). Catalysed by ribulose-phosphate 3-epimerase: G3256_15900.
5) From the product of step 3: D-Ribulose 5-phosphate <=> D-Ribose 5-phosphate. D-Ribose 5-phosphate <=> D-Ribulose 5-phosphate (R01056, EC 5.3.1.6). Catalysed by ribose 5-phosphate isomerase A: rpiA (G3256_13170).
6) D-Ribose 5-phosphate + D-Xylulose 5-phosphate <=> Sedoheptulose 7-phosphate + D-Glyceraldehyde 3-phosphate. Sedoheptulose 7-phosphate + D-Glyceraldehyde 3-phosphate <=> D-Ribose 5-phosphate + D-Xylulose 5-phosphate (R01641, EC 2.2.1.1). Catalysed by transketolase: tkt (G3256_09990).
7) Sedoheptulose 7-phosphate + D-Glyceraldehyde 3-phosphate <=> D-Erythrose 4-phosphate + D-Fructose 6-phosphate (R08575, EC 2.2.1.2). Catalysed by transaldolase: fsa (G3256_04795).
8) D-Erythrose 4-phosphate + D-Xylulose 5-phosphate <=> D-Fructose 6-phosphate + D-Glyceraldehyde 3-phosphate. D-Fructose 6-phosphate + D-Glyceraldehyde 3-phosphate <=> D-Erythrose 4-phosphate + D-Xylulose 5-phosphate (R01067, EC 2.2.1.1). Catalysed by transketolase: tkt.
9) D-Fructose 6-phosphate <=> alpha-D-Glucose 6-phosphate. alpha-D-Glucose 6-phosphate <=> D-Fructose 6-phosphate (R13199, EC 5.3.1.9). Catalysed by glucose-6-phosphate isomerase: pgi (G3256_08970).
10) alpha-D-Glucose 6-phosphate <=> beta-D-Glucose 6-phosphate (R02739, EC 5.3.1.9). Catalysed by glucose-6-phosphate isomerase: pgi.

Reaction sequence 3:
1) Acetyl-CoA + Oxaloacetate <=> Citrate. Citrate + CoA <=> Acetyl-CoA + H2O + Oxaloacetate (R00351, EC 2.3.3.1). Catalysed by citrate synthase: gltA (G3256_06985).
2) Citrate => Isocitrate. Citrate <=> cis-Aconitate + H2O (R01325, EC 4.2.1.3). Catalysed by aconitate hydratase: acnA (G3256_10400). Then: Isocitrate <=> cis-Aconitate + H2O (R01900, EC 4.2.1.3). Catalysed by aconitate hydratase: acnA. Alternatively: Citrate <=> Isocitrate (R01324, EC 4.2.1.3). Catalysed by aconitate hydratase: acnA.
3) Isocitrate => 2-Oxoglutarate. Isocitrate + NADP+ <=> Oxalosuccinate + NADPH + H+ (R01899, EC 1.1.1.42). Catalysed by isocitrate dehydrogenase: G3256_08870, G3256_12260. Then: Oxalosuccinate <=> 2-Oxoglutarate + CO2 (R00268, EC 1.1.1.42). Catalysed by isocitrate dehydrogenase: G3256_08870, G3256_12260. Alternatively: Isocitrate + NADP+ <=> 2-Oxoglutarate + CO2 + NADPH + H+ (R00267, EC 1.1.1.42). Catalysed by isocitrate dehydrogenase: G3256_08870, G3256_12260.
4) 2-Oxoglutarate + Enzyme N6-(lipoyl)lysine => [Dihydrolipoyllysine-residue succinyltransferase] S-succinyldihydrolipoyllysine. 2-Oxoglutarate + Thiamin diphosphate <=> 3-Carboxy-1-hydroxypropyl-ThPP + CO2 (R00621, EC 1.2.4.2). Catalysed by 2-oxoglutarate dehydrogenase E1 component: G3256_15425. Then: 3-Carboxy-1-hydroxypropyl-ThPP + Enzyme N6-(lipoyl)lysine <=> [Dihydrolipoyllysine-residue succinyltransferase] S-succinyldihydrolipoyllysine + Thiamin diphosphate (R03316, EC 1.2.4.2). Catalysed by 2-oxoglutarate dehydrogenase E1 component: G3256_15425. Alternatively: 2-Oxoglutarate + Enzyme N6-(lipoyl)lysine <=> [Dihydrolipoyllysine-residue succinyltransferase] S-succinyldihydrolipoyllysine + CO2 (R01700, EC 1.2.4.2). Catalysed by 2-oxoglutarate dehydrogenase E1 component: G3256_15425.
5) [Dihydrolipoyllysine-residue succinyltransferase] S-succinyldihydrolipoyllysine => Succinyl-CoA + Enzyme N6-(dihydrolipoyl)lysine. Succinyl-CoA + Enzyme N6-(dihydrolipoyl)lysine <=> CoA + [Dihydrolipoyllysine-residue succinyltransferase] S-succinyldihydrolipoyllysine (R02570, EC 2.3.1.61). Catalysed by 2-oxoglutarate dehydrogenase E2 component (dihydrolipoamide succinyltransferase): odhB (G3256_15430).
6) Enzyme N6-(dihydrolipoyl)lysine => Enzyme N6-(lipoyl)lysine. Enzyme N6-(dihydrolipoyl)lysine + NAD+ <=> Enzyme N6-(lipoyl)lysine + NADH + H+ (R07618, EC 1.8.1.4). Catalysed by dihydrolipoyl dehydrogenase: lpdA (G3256_10060), lpdA (G3256_15450).
7) Succinyl-CoA <=> Succinate. ATP + Succinate + CoA <=> ADP + Orthophosphate + Succinyl-CoA (R00405, EC 6.2.1.5). Catalysed by succinyl-CoA synthetase alpha subunit: sucD (G3256_15415); succinyl-CoA synthetase beta subunit: sucC (G3256_15390).
8) Succinate <=> Fumarate. Quinone + Succinate <=> Hydroquinone + Fumarate (R02164, EC 1.3.5.1). Catalysed by succinate dehydrogenase flavoprotein subunit: G3256_15315; succinate dehydrogenase iron-sulfur subunit: G3256_15295; succinate dehydrogenase cytochrome b subunit: sdhC (G3256_15325); succinate dehydrogenase membrane anchor subunit: sdhD (G3256_15320); succinate dehydrogenase flavoprotein subunit: G3256_11705; succinate dehydrogenase iron-sulfur subunit: G3256_11720; succinate dehydrogenase subunit C: G3256_11715; succinate dehydrogenase subunit D: sdhC (G3256_11710).
9) Fumarate <=> (S)-Malate. (S)-Malate <=> Fumarate + H2O (R01082, EC 4.2.1.2). Catalysed by fumarate hydratase, class II: fumC (G3256_07780).
10) (S)-Malate <=> Oxaloacetate. (S)-Malate + NAD+ <=> Oxaloacetate + NADH + H+ (R00342, EC 1.1.1.37). Catalysed by malate dehydrogenase: mdh (G3256_15385).

Reaction sequence 4:
1) Glycerone phosphate <=> D-Glyceraldehyde 3-phosphate. D-Glyceraldehyde 3-phosphate <=> Glycerone phosphate (R01015, EC 5.3.1.1). Catalysed by triosephosphate isomerase (TIM): G3256_01440.
2) D-Glyceraldehyde 3-phosphate <=> 3-Phospho-D-glyceroyl phosphate. D-Glyceraldehyde 3-phosphate + Orthophosphate + NAD+ <=> 3-Phospho-D-glyceroyl phosphate + NADH + H+ (R01061, EC 1.2.1.12). Catalysed by glyceraldehyde 3-phosphate dehydrogenase (phosphorylating): gap (G3256_10000), gap (G3256_10005), gap (G3256_11395).
3) 3-Phospho-D-glyceroyl phosphate <=> 3-Phospho-D-glycerate. ATP + 3-Phospho-D-glycerate <=> ADP + 3-Phospho-D-glyceroyl phosphate (R01512, EC 2.7.2.3). Catalysed by phosphoglycerate kinase: G3256_10120.
4) 3-Phospho-D-glycerate <=> 2-Phospho-D-glycerate. 2-Phospho-D-glycerate <=> 3-Phospho-D-glycerate (R01518, EC 5.4.2.12). Catalysed by 2,3-bisphosphoglycerate-independent phosphoglycerate mutase: G3256_00930.
5) 2-Phospho-D-glycerate <=> Phosphoenolpyruvate. 2-Phospho-D-glycerate <=> Phosphoenolpyruvate + H2O (R00658, EC 4.2.1.11). Catalysed by enolase 1/2/3: eno (G3256_07345).
6) Phosphoenolpyruvate => Pyruvate. ATP + Pyruvate <=> ADP + Phosphoenolpyruvate (R00200, EC 2.7.1.40). Catalysed by pyruvate kinase: pyk (G3256_17010).

Reaction sequence 5:
1) beta-D-Glucose 6-phosphate => D-Glucono-1,5-lactone 6-phosphate. Reaction R02736 (zwf), as in step 1 of reaction sequence 2.
2) D-Glucono-1,5-lactone 6-phosphate => 6-Phospho-D-gluconate. Reaction R02035 (pgl), as in step 2 of reaction sequence 2.
3) 6-Phospho-D-gluconate => 2-Dehydro-3-deoxy-6-phospho-D-gluconate. 6-Phospho-D-gluconate <=> 2-Dehydro-3-deoxy-6-phospho-D-gluconate + H2O (R02036, EC 4.2.1.12). Catalysed by phosphogluconate dehydratase: G3256_11390.
4) 2-Dehydro-3-deoxy-6-phospho-D-gluconate <=> D-Glyceraldehyde 3-phosphate + Pyruvate (R05605, EC 4.1.2.14). Catalysed by 2-dehydro-3-deoxyphosphogluconate aldolase / (4S)-4-hydroxy-2-oxoglutarate aldolase: eda (G3256_11385).

Reaction sequence 6:
1) Glycine + Lipoylprotein <=> [Protein]-S8-aminomethyldihydrolipoyllysine + CO2 (R03425, EC 1.4.4.2). Catalysed by glycine cleavage system P protein (glycine dehydrogenase): gcvP (G3256_02245), G3256_17770.
2) [Protein]-S8-aminomethyldihydrolipoyllysine + Tetrahydrofolate <=> Dihydrolipoylprotein + 5,10-Methylenetetrahydrofolate + Ammonia (R04125, EC 2.1.2.10). Catalysed by glycine cleavage system T protein (aminomethyltransferase): gcvT (G3256_02235).
3) Dihydrolipoylprotein => Lipoylprotein. Dihydrolipoylprotein + NAD+ <=> Lipoylprotein + NADH + H+ (R03815, EC 1.8.1.4). Catalysed by dihydrolipoyl dehydrogenase: lpdA.
4) From the substrate of step 2: Glycine + Tetrahydrofolate => Ammonia + 5,10-Methylenetetrahydrofolate. Glycine + Tetrahydrofolate + NAD+ <=> 5,10-Methylenetetrahydrofolate + Ammonia + CO2 + NADH + H+ (R01221, EC 1.4.1.27). Catalysed by glycine cleavage system P protein (glycine dehydrogenase): gcvP, G3256_17770; dihydrolipoyl dehydrogenase: lpdA; glycine cleavage system T protein (aminomethyltransferase): gcvT; glycine cleavage system H protein: gcvH (G3256_02240).

Reaction sequence 7:
1) 3-Phospho-D-glycerate => 3-Phosphonooxypyruvate. 3-Phospho-D-glycerate + NAD+ <=> 3-Phosphonooxypyruvate + NADH + H+ (R01513, EC 1.1.1.95). Catalysed by D-3-phosphoglycerate dehydrogenase / 2-oxoglutarate reductase: G3256_18485.
2) 3-Phosphonooxypyruvate => O-Phospho-L-serine. O-Phospho-L-serine + 2-Oxoglutarate <=> 3-Phosphonooxypyruvate + L-Glutamate (R04173, EC 2.6.1.52). Catalysed by phosphoserine aminotransferase: G3256_18480.
3) O-Phospho-L-serine => L-Serine. O-Phospho-L-serine + H2O <=> L-Serine + Orthophosphate (R00582, EC 3.1.3.3). Catalysed by phosphoserine phosphatase: serB (G3256_18475).

Reaction sequence 8:
1) L-Serine => O-Acetyl-L-serine. L-Serine + Acetyl-CoA <=> O-Acetyl-L-serine + CoA (R00586, EC 2.3.1.30). Catalysed by serine O-acetyltransferase: cysE (G3256_10145).
2) O-Acetyl-L-serine + Hydrogen sulfide => L-Cysteine. O-Acetyl-L-serine + Hydrogen sulfide <=> L-Cysteine + Acetate (R00897, EC 2.5.1.47). Catalysed by cysteine synthase: G3256_07880, G3256_12205.

Reaction sequence 9:
1) Acetyl-CoA <=> Acetyl phosphate. Acetyl-CoA + Orthophosphate <=> CoA + Acetyl phosphate (R00230, EC 2.3.1.8). Catalysed by phosphate acetyltransferase: pta (G3256_17165).
2) Acetyl phosphate <=> Acetate. ATP + Acetate <=> ADP + Acetyl phosphate (R00315, EC 2.7.2.1). Catalysed by acetate kinase: G3256_10310.

Reaction sequence 10:
1) (S)-Malate <=> Pyruvate + CO2. (S)-Malate + NADP+ <=> Pyruvate + CO2 + NADPH + H+ (R00216, EC 1.1.1.40). Catalysed by malate dehydrogenase (oxaloacetate-decarboxylating)(NADP+): G3256_00435, G3256_13955.
2) Pyruvate => Phosphoenolpyruvate. ATP + Pyruvate + Orthophosphate <=> AMP + Phosphoenolpyruvate + Diphosphate (R00206, EC 2.7.9.1). Catalysed by pyruvate, orthophosphate dikinase: G3256_13025.

Reaction sequence 11 (genes listed for only part of it):
1) CO2 + D-Ribulose 1,5-bisphosphate => 3-Phospho-D-glycerate. Reaction R00024. No gene is listed for this step.
2) 3-Phospho-D-glycerate <=> 3-Phospho-D-glyceroyl phosphate. Reaction R01512 (G3256_10120), as in step 3 of reaction sequence 4.
3) 3-Phospho-D-glyceroyl phosphate <=> D-Glyceraldehyde 3-phosphate. Reaction R01061 (gap), as in step 2 of reaction sequence 4.
4) D-Glyceraldehyde 3-phosphate <=> Glycerone phosphate. Reaction R01015 (G3256_01440), as in step 1 of reaction sequence 4.
5) D-Glyceraldehyde 3-phosphate + Glycerone phosphate <=> D-Fructose 1,6-bisphosphate. D-Fructose 1,6-bisphosphate <=> Glycerone phosphate + D-Glyceraldehyde 3-phosphate (R01068, EC 4.1.2.13). Catalysed by fructose-bisphosphate aldolase, class I: G3256_07765.
6) D-Fructose 1,6-bisphosphate => D-Fructose 6-phosphate. D-Fructose 1,6-bisphosphate + H2O <=> D-Fructose 6-phosphate + Orthophosphate (R00762, EC 3.1.3.11). Catalysed by fructose-1,6-bisphosphatase II / sedoheptulose-1,7-bisphosphatase: glpX (G3256_10500).
7) D-Fructose 6-phosphate + D-Glyceraldehyde 3-phosphate <=> D-Erythrose 4-phosphate + D-Xylulose 5-phosphate. Reaction R01067 (tkt), as in step 8 of reaction sequence 2.
8) D-Erythrose 4-phosphate + Glycerone phosphate => Sedoheptulose 1,7-bisphosphate. Sedoheptulose 1,7-bisphosphate <=> Glycerone phosphate + D-Erythrose 4-phosphate (R01829, EC 4.1.2.13). Catalysed by fructose-bisphosphate aldolase, class I: G3256_07765.
9) From the product of step 7: D-Erythrose 4-phosphate + D-Fructose 6-phosphate <=> Sedoheptulose 7-phosphate + D-Glyceraldehyde 3-phosphate. Reaction R08575 (fsa), as in step 7 of reaction sequence 2.
10) From the product of step 8: Sedoheptulose 1,7-bisphosphate => Sedoheptulose 7-phosphate. Sedoheptulose 1,7-bisphosphate + H2O <=> Sedoheptulose 7-phosphate + Orthophosphate (R01845, EC 3.1.3.11, 3.1.3.37). Catalysed by fructose-1,6-bisphosphatase II / sedoheptulose-1,7-bisphosphatase: glpX.
11) Sedoheptulose 7-phosphate + D-Glyceraldehyde 3-phosphate <=> D-Ribose 5-phosphate + D-Xylulose 5-phosphate. Reaction R01641 (tkt), as in step 6 of reaction sequence 2.
12) D-Ribose 5-phosphate <=> D-Ribulose 5-phosphate. Reaction R01056 (rpiA), as in step 5 of reaction sequence 2.
13) From the product of step 11: D-Xylulose 5-phosphate <=> D-Ribulose 5-phosphate. Reaction R01529 (G3256_15900), as in step 4 of reaction sequence 2.
14) D-Ribulose 5-phosphate => D-Ribulose 1,5-bisphosphate. Reaction R01523. No gene is listed for this step.

Reaction sequence 12 (genes listed for only part of it):
1) Acetyl-CoA => Malonyl-CoA. ATP + Acetyl-CoA + HCO3- <=> ADP + Orthophosphate + Malonyl-CoA (R00742, EC 6.4.1.2). Catalysed by acetyl-CoA carboxylase, biotin carboxylase subunit: accC (G3256_11125); acetyl-CoA carboxylase carboxyl transferase subunit alpha: G3256_17075; acetyl-CoA carboxylase carboxyl transferase subunit beta: G3256_00970; acetyl-CoA carboxylase biotin carboxyl carrier protein: accB (G3256_11120).
2) Malonyl-CoA => 3-Oxopropanoate. Reaction R00740. No gene is listed for this step.
3) 3-Oxopropanoate => 3-Hydroxypropanoate. Reaction R09289. No gene is listed for this step.
4) 3-Hydroxypropanoate => 3-Hydroxypropionyl-CoA. Reaction R09286. No gene is listed for this step.
5) 3-Hydroxypropionyl-CoA => Propenoyl-CoA. 3-Hydroxypropionyl-CoA <=> Propenoyl-CoA + H2O (R03045, EC 4.2.1.17). Catalysed by 3-hydroxyacyl-CoA dehydrogenase / enoyl-CoA hydratase / 3-hydroxybutyryl-CoA epimerase: G3256_13895.
6) Propenoyl-CoA => Propanoyl-CoA. Reaction R00919. No gene is listed for this step.
7) Propanoyl-CoA => (S)-Methylmalonyl-CoA. Reaction R01859 (G3256_04535, G3256_04500), as in step 12 of reaction sequence 1.
8) (S)-Methylmalonyl-CoA => (R)-Methylmalonyl-CoA. Reaction R02765 (mce), as in step 13 of reaction sequence 1.
9) (R)-Methylmalonyl-CoA => Succinyl-CoA. Reaction R00833 (scpA), as in step 14 of reaction sequence 1.
10) Succinyl-CoA <=> Succinate. Reaction R00406. No gene is listed for this step.
11) Succinate <=> Fumarate. Reaction R02164 (G3256_15315, G3256_15295, sdhC, sdhD, G3256_11705, G3256_11720, G3256_11715), as in step 8 of reaction sequence 3.
12) Fumarate <=> (S)-Malate. Reaction R01082 (fumC), as in step 9 of reaction sequence 3.
13) (S)-Malate <=> L-Malyl-CoA. Reaction R00406. No gene is listed for this step.
14) L-Malyl-CoA <=> Acetyl-CoA + Glyoxylate. Reaction R00473 (G3256_17055), as in step 10 of reaction sequence 1.
15) From the product of step 6: Propanoyl-CoA <=> L-erythro-3-Methylmalyl-CoA. Reaction R00934 (G3256_17055), as in step 9 of reaction sequence 1.
16) L-erythro-3-Methylmalyl-CoA <=> 2-Methylfumaryl-CoA. Reaction R05076 (G3256_15350), as in step 8 of reaction sequence 1.
17) 2-Methylfumaryl-CoA => 3-Methylfumaryl-CoA. Reaction R09283. No gene is listed for this step.
18) 3-Methylfumaryl-CoA => (3S)-Citramalyl-CoA. Reaction R09282. No gene is listed for this step.
19) (3S)-Citramalyl-CoA <=> Acetyl-CoA + Pyruvate (R00237, EC 4.1.3.25). Catalysed by malyl-CoA/(S)-citramalyl-CoA lyase: G3256_17055.

Reaction sequence 13 (genes listed for only part of it):
1) Glycine => L-Serine. 5,10-Methylenetetrahydrofolate + Glycine + H2O <=> Tetrahydrofolate + L-Serine (R00945, EC 2.1.2.1). Catalysed by glycine hydroxymethyltransferase: G3256_14010.
2) L-Serine => Hydroxypyruvate. L-Serine + Glyoxylate <=> Hydroxypyruvate + Glycine (R00588, EC 2.6.1.45). Catalysed by alanine-glyoxylate transaminase / serine-glyoxylate transaminase / serine-pyruvate transaminase: G3256_05350, G3256_11515, G3256_12550.
3) Hydroxypyruvate => D-Glycerate. Reaction R01388. No gene is listed for this step.
4) D-Glycerate => 2-Phospho-D-glycerate. D-Glycerate + ATP <=> 2-Phospho-D-glycerate + ADP (R08572, EC 2.7.1.165). Catalysed by glycerate 2-kinase: G3256_04235.
5) 2-Phospho-D-glycerate <=> Phosphoenolpyruvate. Reaction R00658 (eno), as in step 5 of reaction sequence 4.
6) Phosphoenolpyruvate => Oxaloacetate. Reaction R00345. No gene is listed for this step.
7) Oxaloacetate <=> (S)-Malate. Reaction R00342 (mdh), as in step 10 of reaction sequence 3.
8) (S)-Malate => L-Malyl-CoA. Reaction R01256. No gene is listed for this step.
9) L-Malyl-CoA <=> Glyoxylate. Reaction R00473 (G3256_17055), as in step 10 of reaction sequence 1.
10) Glyoxylate => Glycine. Reaction R00588 (G3256_05350, G3256_11515, G3256_12550), as in step 2 of reaction sequence 13.

Further reactions:
- Crotonoyl-CoA <=> (S)-3-Hydroxybutanoyl-CoA. (S)-3-Hydroxybutanoyl-CoA <=> Crotonoyl-CoA + H2O (R03026, EC 4.2.1.150, 4.2.1.17). Catalysed by short-chain-enoyl-CoA hydratase: G3256_12570, G3256_14605, G3256_18560; 3-hydroxyacyl-CoA dehydrogenase / enoyl-CoA hydratase / 3-hydroxybutyryl-CoA epimerase: G3256_13895.
- (S)-3-Hydroxybutanoyl-CoA <=> Acetoacetyl-CoA. (S)-3-Hydroxybutanoyl-CoA + NAD+ <=> Acetoacetyl-CoA + NADH + H+ (R01975, EC 1.1.1.35). Catalysed by 3-hydroxyacyl-CoA dehydrogenase / enoyl-CoA hydratase / 3-hydroxybutyryl-CoA epimerase: G3256_13895; 3-hydroxyacyl-CoA dehydrogenase: G3256_15910.
- Pyruvate => Oxaloacetate. ATP + Pyruvate + HCO3- <=> ADP + Orthophosphate + Oxaloacetate (R00344, EC 6.4.1.1). Catalysed by pyruvate carboxylase: G3256_06155.
- alpha-D-Glucose => alpha-D-Glucose 6-phosphate. ATP + alpha-D-Glucose <=> ADP + alpha-D-Glucose 6-phosphate (R01786, EC 2.7.1.2). Catalysed by glucokinase: G3256_11300.
- Glyoxylate + L-Glutamate => 2-Oxoglutarate + Glycine. Glycine + 2-Oxoglutarate <=> Glyoxylate + L-Glutamate (R00372, EC 2.6.1.44). Catalysed by alanine-glyoxylate transaminase / serine-glyoxylate transaminase / serine-pyruvate transaminase: G3256_05350, G3256_11515, G3256_12550.
- Glyoxylate => Glycine. L-Alanine + Glyoxylate <=> Pyruvate + Glycine (R00369, EC 2.6.1.44). Catalysed by alanine-glyoxylate transaminase / serine-glyoxylate transaminase / serine-pyruvate transaminase: G3256_05350, G3256_11515, G3256_12550.
- Acetate => Acetyl-CoA. ATP + Acetate + CoA <=> AMP + Diphosphate + Acetyl-CoA (R00235, EC 6.2.1.1). Catalysed by acetyl-CoA synthetase: acs (G3256_10715), acs (G3256_15790).
- Formate + Tetrahydrofolate => 10-Formyltetrahydrofolate. Tetrahydrofolate + Formate + ATP <=> ADP + Orthophosphate + 10-Formyltetrahydrofolate (R00943, EC 6.3.4.3). Catalysed by formate--tetrahydrofolate ligase: G3256_04905.
- 10-Formyltetrahydrofolate => 5,10-Methenyltetrahydrofolate. 5,10-Methenyltetrahydrofolate + H2O <=> 10-Formyltetrahydrofolate + H+ (R01655, EC 3.5.4.9). Catalysed by methylenetetrahydrofolate dehydrogenase (NADP+) / methenyltetrahydrofolate cyclohydrolase: folD (G3256_04915).
- 5,10-Methenyltetrahydrofolate => 5,10-Methylenetetrahydrofolate. 5,10-Methylenetetrahydrofolate + NADP+ <=> 5,10-Methenyltetrahydrofolate + NADPH (R01220, EC 1.5.1.5). Catalysed by methylenetetrahydrofolate dehydrogenase (NADP+) / methenyltetrahydrofolate cyclohydrolase: folD.
- 5,10-Methylenetetrahydrofolate => 5-Methyltetrahydrofolate. 5-Methyltetrahydrofolate + NAD+ <=> 5,10-Methylenetetrahydrofolate + NADH + H+ (R07168, EC 1.5.1.54). Catalysed by methylenetetrahydrofolate reductase (NADH): metF (G3256_05400), G3256_08425.
- 3-Oxopropanoate => Acetyl-CoA. 3-Oxopropanoate + CoA + NAD+ <=> Acetyl-CoA + CO2 + NADH + H+ (R00705, EC 1.2.1.18, 1.2.1.27). Catalysed by malonate-semialdehyde dehydrogenase (acetylating) / methylmalonate-semialdehyde dehydrogenase: G3256_10025, G3256_12510.
- 3-Oxopropanoate => Acetyl-CoA. 3-Oxopropanoate + CoA + NADP+ <=> Acetyl-CoA + CO2 + NADPH + H+ (R00706, EC 1.2.1.18). Catalysed by malonate-semialdehyde dehydrogenase (acetylating) / methylmalonate-semialdehyde dehydrogenase: G3256_10025, G3256_12510.
- Trimethylamine => 2-(Methylthio)ethanesulfonate. Trimethylamine + Coenzyme M <=> 2-(Methylthio)ethanesulfonate + Dimethylamine (R09124, EC 2.1.1.250). Catalysed by trimethylamine---corrinoid protein Co-methyltransferase: G3256_07120, G3256_09230, G3256_10540, G3256_16310.
- 2-Dehydro-3-deoxy-D-gluconate => 2-Dehydro-3-deoxy-6-phospho-D-gluconate. ATP + 2-Dehydro-3-deoxy-D-gluconate <=> ADP + 2-Dehydro-3-deoxy-6-phospho-D-gluconate (R01541, EC 2.7.1.45). Catalysed by 2-dehydro-3-deoxygluconokinase: G3256_01630.
- D-arabino-Hex-3-ulose 6-phosphate <=> D-Fructose 6-phosphate (R05339, EC 5.3.1.27). Catalysed by 6-phospho-3-hexuloisomerase: G3256_02485.
- Oxaloacetate => Phosphoenolpyruvate. ATP + Oxaloacetate <=> ADP + Phosphoenolpyruvate + CO2 (R00341, EC 4.1.1.49). Catalysed by phosphoenolpyruvate carboxykinase (ATP): G3256_02685.
- D-Ribose 5-phosphate <=> 5-Phospho-alpha-D-ribose 1-diphosphate. ATP + D-Ribose 5-phosphate <=> AMP + 5-Phospho-alpha-D-ribose 1-diphosphate (R01049, EC 2.7.6.1). Catalysed by ribose-phosphate pyrophosphokinase: G3256_14240.
- 2-Oxoglutarate <=> L-Glutamate. L-Glutamate + NADP+ + H2O <=> 2-Oxoglutarate + Ammonia + NADPH + H+ (R00248, EC 1.4.1.3). Catalysed by glutamate dehydrogenase (NAD(P)+): G3256_05570.
- (Z)-But-2-ene-1,2,3-tricarboxylate <=> (2S,3R)-3-Hydroxybutane-1,2,3-tricarboxylate. (2S,3R)-3-Hydroxybutane-1,2,3-tricarboxylate <=> (Z)-But-2-ene-1,2,3-tricarboxylate + H2O (R04425, EC 4.2.1.99). Catalysed by aconitate hydratase A / 2-methylisocitrate dehydratase: acnA.
- (S)-Malate <=> Acetyl-CoA + Glyoxylate. (S)-Malate + CoA <=> Acetyl-CoA + H2O + Glyoxylate (R00472, EC 2.3.3.9). Catalysed by malate synthase: G3256_06400.
- Pyruvate => Acetyl-CoA. Pyruvate + CoA + NAD+ <=> Acetyl-CoA + CO2 + NADH + H+ (R00209, EC 1.2.1.104). Catalysed by pyruvate dehydrogenase E1 component subunit alpha: pdhA (G3256_10130); pyruvate dehydrogenase E1 component subunit beta: G3256_10135; dihydrolipoyl dehydrogenase: lpdA; pyruvate dehydrogenase E2 component (dihydrolipoyllysine-residue acetyltransferase): G3256_10140.
- (S)-3-Hydroxybutanoyl-CoA <=> Acetoacetyl-CoA. (S)-3-Hydroxybutanoyl-CoA + NADP+ <=> Acetoacetyl-CoA + NADPH + H+ (R01976, EC 1.1.1.157). Catalysed by 3-hydroxybutyryl-CoA dehydrogenase: G3256_02725.
- 2-Oxoglutarate => Succinyl-CoA. 2-Oxoglutarate + CoA + NAD+ <=> Succinyl-CoA + CO2 + NADH + H+ (R08549, EC 1.2.1.105). Catalysed by 2-oxoglutarate dehydrogenase E1 component: G3256_15425; dihydrolipoyl dehydrogenase: lpdA; 2-oxoglutarate dehydrogenase E2 component (dihydrolipoamide succinyltransferase): odhB.
- alpha-D-Glucose 6-phosphate <=> beta-D-Fructose 6-phosphate (R02740, EC 5.3.1.9). Catalysed by glucose-6-phosphate isomerase: pgi.
- L-Serine => Ammonia + Pyruvate. L-Serine <=> Pyruvate + Ammonia (R00220, EC 4.3.1.17, 4.3.1.19). Catalysed by L-serine dehydratase: G3256_13185; threonine dehydratase: ilvA (G3256_00465), G3256_13705.
- Formate => CO2. Formate + NAD+ <=> H+ + CO2 + NADH (R00519, EC 1.17.1.9). Catalysed by formate dehydrogenase major subunit: fdhF (G3256_01775), G3256_11565; formate dehydrogenase iron-sulfur subunit: G3256_11560; formate dehydrogenase subunit gamma: G3256_11555; formate dehydrogenase beta subunit: G3256_13105.
- Dimethylamine => Methylamine. Dimethylamine + H2O + Electron-transferring flavoprotein <=> Methylamine + Formaldehyde + Reduced electron-transferring flavoprotein (R01588, EC 1.5.8.1). Catalysed by dimethylamine/trimethylamine dehydrogenase: G3256_12605, G3256_12610, G3256_12615.
- Trimethylamine => Dimethylamine. Trimethylamine + H2O + Electron-transferring flavoprotein <=> Dimethylamine + Formaldehyde + Reduced electron-transferring flavoprotein (R02511, EC 1.5.8.2). Catalysed by dimethylamine/trimethylamine dehydrogenase: G3256_12605, G3256_12610, G3256_12615.
- D-Gluconic acid => 6-Phospho-D-gluconate. ATP + D-Gluconic acid <=> ADP + 6-Phospho-D-gluconate (R01737, EC 2.7.1.12). Catalysed by gluconokinase: G3256_15850.
- Formaldehyde => Formate. S-Formylglutathione + H2O <=> Formate + Glutathione (R00527, EC 3.1.2.12). Catalysed by S-formylglutathione hydrolase: fghA (G3256_01015).
- Formaldehyde => Formate. S-(Hydroxymethyl)glutathione + NAD+ <=> S-Formylglutathione + NADH + H+ (R06983, EC 1.1.1.284). Catalysed by S-(hydroxymethyl)glutathione dehydrogenase / alcohol dehydrogenase: G3256_03880, G3256_13725.
- D-Glucono-1,5-lactone => D-Gluconic acid. D-Glucono-1,5-lactone + H2O <=> D-Gluconic acid (R01519, EC 3.1.1.17). Catalysed by gluconolactonase: G3256_14935.

Name of this pathway: Carbon metabolism - Roseobacter ponti
KEGG pathway rpon01200
Class: Pathway map

Modules complete in this genome:
- Serine biosynthesis, glycerate-3P => serine (M00020)
- Cysteine biosynthesis, serine => cysteine (M00021)
- Citrate cycle, first carbon oxidation, oxaloacetate => 2-oxoglutarate (M00010)
- Citrate cycle, second carbon oxidation, 2-oxoglutarate => oxaloacetate (M00011)
- Glycolysis, core module involving three-carbon compounds (M00002)
- Pentose phosphate pathway (Pentose phosphate cycle) (M00004)
- PRPP biosynthesis, ribose-5P => PRPP (M00005)
- Pentose phosphate pathway, oxidative phase, glucose-6P => ribulose-5P (M00006)
- Pentose phosphate pathway, non-oxidative phase, fructose-6P => ribose-5P (M00007)
- Entner-Doudoroff pathway, glucose-6P => glyceraldehyde-3P + pyruvate (M00008)
- Citrate cycle (TCA cycle, Krebs cycle) (M00009)
- Ethylmalonyl pathway (M00373)
- Propanoyl-CoA metabolism, propanoyl-CoA => succinyl-CoA (M00741)
- Glycine cleavage system (M00621)
- Phosphate acetyltransferase-acetate kinase pathway, acetyl-CoA => acetate (M00579)
- Pyruvate oxidation, pyruvate => acetyl-CoA (M00307)
- CAM (Crassulacean acid metabolism), light (M00169)
